One subsystem of AGORA2 Acinetobacter pittii ANC 4052, a genome-scale metabolic model of Acinetobacter pittii ANC 4052, version 2.01: 14 reactions and 14 genes.

1. 4-amino-5-hydroxymethyl-2-methylpyrimidine synthetase
   5-amino-1-(5-phospho-D-ribosyl)imidazole + H2O → 4-Amino-5-hydroxymethyl-2-methylpyrimidine + glycolaldehyde + 0.5 O2 + phosphate  (cytosol)
   Genes: g.31207.CDS.920

2. hydroxymethylpyrimidine kinase (ATP), EC 2.7.1.49
   4-Amino-5-hydroxymethyl-2-methylpyrimidine + ATP → 4-Amino-2-methyl-5-phosphomethylpyrimidine + ADP + H+  (cytosol)
   Genes: 1217689.3.peg.1644

3. phosphomethylpyrimidine kinase, EC 2.7.4.7
   4-Amino-2-methyl-5-phosphomethylpyrimidine + ATP → 2-Methyl-4-amino-5-hydroxymethylpyrimidine diphosphate + ADP  (cytosol)
   Genes: 1217689.3.1644_18.peg

4. thiamine-phosphate diphosphorylase, EC 2.5.1.3
   2-Methyl-4-amino-5-hydroxymethylpyrimidine diphosphate + 4-Methyl-5-(2-phosphoethyl)-thiazole + H+ → Diphosphate + Thiamin monophosphate  (cytosol)
   Genes: 1217689.3.peg.3471

5. thiamine-phosphate kinase, EC 2.7.4.16
   ATP + Thiamin monophosphate → ADP + Thiamine diphosphate  (cytosol)
   Genes: g.31207.CDS.181

6. Thiamine-phosphate diphosphorylase
   2-Methyl-4-amino-5-hydroxymethylpyrimidine diphosphate + 4-Methyl-5-[2-(phosphonooxy)ethyl]-1,3-thiazole-2-carboxylate + 2 H+ ⇌ CO2 + Diphosphate + Thiamin monophosphate  (cytosol)
   Genes: 1217689.3.3471_5.peg

7. 4-amino-2-methyl-5-phosphomethylpyrimidine synthetase
   5-amino-1-(5-phospho-D-ribosyl)imidazole + H2O + NAD+ → 4-Amino-2-methyl-5-phosphomethylpyrimidine + 2 Formate + 3 H+ + NADH  (cytosol)
   Genes: 1217689.3.peg.1136

8. 4-amino-2-methyl-5-phosphomethylpyrimidine synthetase
   5-amino-1-(5-phospho-D-ribosyl)imidazole + S-Adenosyl-L-methionine → 4-Amino-2-methyl-5-phosphomethylpyrimidine + carbon monoxide + 5-Deoxyadenosine + Formate + 2 H+ + L-methionine  (cytosol)
   Genes: 1217689.3.1136_16.peg

9. Glycine oxidase, EC 1.4.3.19
   Glycine + O2 → Hydrogen peroxide + Iminoglycine  (cytosol)
   Genes: 1217689.3.1714.peg

10. Thiazole synthase
   1-deoxy-D-xylulose 5-phosphate + Iminoglycine + Thiocarboxy-[ThiS protein] ⇌ 2-[(2R,5Z)-2-Carboxy-4-methylthiazol-5(2H)-ylidene]ethyl phosphate + 2 H2O + H+ + [ThiS protein]  (cytosol)
   Genes: 1217689.3.3257.peg

11. GLYO1
   Glycine + H2O + O2 → glyoxylate + Hydrogen peroxide + Ammonium  (cytosol)
   Genes: g.31207.CDS.1181

12. thiazole phosphate synthesis
   ATP + L-cysteine + 1-deoxy-D-xylulose 5-phosphate + L-tyrosine → 4-Hydroxy-benzyl alcohol + 4-Methyl-5-(2-phosphoethyl)-thiazole + L-alanine + AMP + CO2 + H2O + H+ + Diphosphate  (cytosol)
   Genes: 1217689.3.peg.3257

13. thiaminase, EC 3.5.99.2
   H2O + Thiamin → 4-Amino-5-hydroxymethyl-2-methylpyrimidine + 4-Methyl-5-(2-hydroxyethyl)-thiazole + H+  (cytosol)
   Genes: g.31207.CDS.597

14. hydroxyethylthiazole kinase, EC 2.7.1.50
   4-Methyl-5-(2-hydroxyethyl)-thiazole + ATP → 4-Methyl-5-(2-phosphoethyl)-thiazole + ADP + H+  (cytosol)
   Genes: g.31207.CDS.3332

Subsystem: Thiamine metabolism